Purine metabolism (De novo) in an organism or community that the file does not name
Subsystem of SRR9275340.asm1 (Gibbons-Lab/2021_microbiome_course_data), a genome-scale metabolic model of an organism or community that the file does not name. It holds 3 reactions and 4 genes.
The model file names no subsystems; reactions are grouped by the subsystem or pathway that their identifiers have in BiGG, VMH, KEGG or MetaCyc, so a group may be only a fragment of its pathway.

1. Phosphoribosylamine---glycine ligase, EC 6.3.4.13
   ATP + Glycine + 5-Phospho-beta-D-ribosylamine ⇌ ADP + N1-(5-Phospho-D-ribosyl)glycinamide + H+ + Phosphate  (cytosol)
   Genes: k141_141_522

2. Phosphoribosylformylglycinamidine cyclo-ligase, EC 6.3.3.1
   ATP + 2-(Formamido)-N1-(5-phospho-D-ribosyl)acetamidine → ADP + 5-amino-1-(5-phospho-D-ribosyl)imidazole + Phosphate + H+  (cytosol)
   Genes: k141_141_523

3. Phosphoribosylaminoimidazole carboxylase  ATP dependent
   5-amino-1-(5-phospho-D-ribosyl)imidazole + ATP + CO2 + H2O → 5-amino-1-(5-phospho-D-ribosyl)imidazole-4-carboxylate + ADP + 2 H+ + Phosphate  (cytosol)
   Genes: k141_141_518 and k141_141_519